Starch and sucrose metabolism in an organism or community that the file does not name
Subsystem of SRR9274824.asm1 (Gibbons-Lab/2021_microbiome_course_data), a genome-scale metabolic model of an organism or community that the file does not name. It holds 13 reactions and 12 genes.
The model file names no subsystems; reactions are grouped by the subsystem or pathway that their identifiers have in BiGG, VMH, KEGG or MetaCyc, so a group may be only a fragment of its pathway.

1. Beta-glucosidase, EC 3.2.1.21, 3.2.1.74
   Cellobiose + H2O <-> 2 D-Glucose  (cytosol)
   Genes: k141_23_30 or k141_23_52
   KEGG R00306, R06104; MetaNetX MNXR96241

2. Maltose 6  phosphate glucosidase, EC 3.2.1.122
   H2O + Maltose 6'-phosphate <-> D-Glucose 6-phosphate + D-Glucose  (cytosol)
   Rhea 20421, 20422; KEGG R00838, R06115; MetaNetX MNXR101336

3. FFSD_2
   H2O + Sucrose 6-phosphate -> Beta-D-fructose + D-Glucose 6-phosphate  (cytosol)
   Genes: k141_21_135

4. Glycogen synthase  ADPGlc   4 units
   4 ADPglucose -> 4 ADP + Glycogen 4 units linear glucan + 4 H+  (cytosol)

5. 1 4 alpha glucan branching enzyme  glyg4n   bglyg4n
   Glycogen 4 units linear glucan -> Branching glycogen 4 units  (cytosol)
   Genes: k141_42_156

6. Glycogen phosphorylase  4 units
   Branching glycogen 4 units + 4 Phosphate -> 4 D-Glucose 1-phosphate  (cytosol)
   Genes: k141_35_26

7. Glycogen debranching enzyme  bglyg4n   glyg4n
   Branching glycogen 4 units -> Glycogen 4 units linear glucan  (cytosol)
   Genes: k141_42_173

8. Glycogen phosphorylase  4 units
   Glycogen 4 units linear glucan + 4 Phosphate -> 4 D-Glucose 1-phosphate  (cytosol)
   Genes: k141_35_26

9. Isoamylase
   Branching glycogen 4 units + H2O -> Maltotetraose  (cytosol)
   Genes: k141_42_173

10. RXN-12960
   ATP + Maltose <-> ADP + H+ + Alpha-maltose 1-phosphate  (cytosol)
   Genes: k141_46_57

11. Maltosyltransferase  4 units specific
   2 Alpha-maltose 1-phosphate -> Glycogen 4 units linear glucan + 2 Phosphate  (cytosol)
   Genes: k141_24_46

12. Alpha glucosidase, EC 3.2.1.20
   H2O + Maltose -> 2 D-Glucose  (cytosol)
   Genes: k141_21_90 or k141_2_3 or k141_2_5
   KEGG R00028; MetaNetX MNXR101350

13. MNXR86162
   Maltose + Phosphate -> H2O + Maltose 6'-phosphate  (cytosol)
   Genes: k141_26_3